Pathway: 2-Oxocarboxylic acid metabolism - Thiosulfatimonas sediminis
KEGG pathway tse01210
Organism: Thiosulfatimonas sediminis (Prokaryotes > Bacteria > other Gammaproteobacteria > Thiosulfatimonas)
Genes are placed on KEGG's reference pathway by orthology. The organism may not use every step.
Class: Pathway map

2-Oxocarboxylic acids, also called 2-oxo acids and alpha-keto acids, are the most elementary set of metabolites that includes pyruvate (2-oxopropanoate), 2-oxobutanoate, oxaloacetate (2-oxosuccinate) and 2-oxoglutarate. This diagram illustrates the architecture of chain extension and modification reaction modules for 2-oxocarboxylic acids. The chain extension module RM001 is a tricarboxylic pathway where acetyl-CoA derived carbon is used to extend the chain length by one. The chain modification modules RM002 (including RM032) and RM033, together with a reductive amination step (RC00006 or RC00036), generate basic and branched-chain amino acids, respectively. The modification module RM030 is used in the biosynthesis of glucosinolates, a class of plant secondary metabolites, for conversion to oxime followed by addition of thio-glucose moiety. Furthermore, the chain extension from 2-oxoadipate to 2-oxosuberate is followed by coenzyme B biosynthesis in methonogenic archaea.

## Valine/isoleucine biosynthesis, pyruvate => valine / 2-oxobutanoate => isoleucine (module M00019, complete in this genome)
1. Pyruvate => (S)-2-Acetolactate. (S)-2-Acetolactate + CO2 <=> 2 Pyruvate (R00226, EC 2.2.1.6). Catalysed by acetolactate synthase I/II/III large subunit: ilvB_1 (THMIRHAS_00370), ilvB_2 (THMIRHAS_18470), ilvB_3 (THMIRHAS_20800); acetolactate synthase I/III small subunit: ilvH (THMIRHAS_18460).
2. (S)-2-Acetolactate <=> 3-Hydroxy-3-methyl-2-oxobutanoic acid (R05071, EC 1.1.1.86). Catalysed by ketol-acid reductoisomerase: ilvC (THMIRHAS_18450).
3. 3-Hydroxy-3-methyl-2-oxobutanoic acid => (R)-2,3-Dihydroxy-3-methylbutanoate. (R)-2,3-Dihydroxy-3-methylbutanoate + NADP+ <=> 3-Hydroxy-3-methyl-2-oxobutanoic acid + NADPH + H+ (R04440, EC 1.1.1.86). Catalysed by ketol-acid reductoisomerase: ilvC.
Alternative to steps 2-3: (S)-2-Acetolactate => (R)-2,3-Dihydroxy-3-methylbutanoate. (R)-2,3-Dihydroxy-3-methylbutanoate + NADP+ <=> (S)-2-Acetolactate + NADPH + H+ (R04439, EC 1.1.1.86). Catalysed by ketol-acid reductoisomerase: ilvC.
4. (R)-2,3-Dihydroxy-3-methylbutanoate => 3-Methyl-2-oxobutanoic acid. (R)-2,3-Dihydroxy-3-methylbutanoate <=> 3-Methyl-2-oxobutanoic acid + H2O (R04441, EC 4.2.1.9). Catalysed by dihydroxy-acid dehydratase: ilvD (THMIRHAS_18800).
5. 3-Methyl-2-oxobutanoic acid <=> L-Valine. L-Valine + 2-Oxoglutarate <=> 3-Methyl-2-oxobutanoic acid + L-Glutamate (R01214, EC 2.6.1.42). Catalysed by branched-chain amino acid aminotransferase: ilvE (THMIRHAS_20030).
6. New starting compound: 2-Oxobutanoate => (S)-2-Aceto-2-hydroxybutanoate. Pyruvate + 2-Oxobutanoate <=> (S)-2-Aceto-2-hydroxybutanoate + CO2 (R08648, EC 2.2.1.6). Catalysed by acetolactate synthase I/II/III large subunit: ilvB_1, ilvB_2, ilvB_3; acetolactate synthase I/III small subunit: ilvH.
7. (S)-2-Aceto-2-hydroxybutanoate <=> (R)-3-Hydroxy-3-methyl-2-oxopentanoate (R05069, EC 1.1.1.86). Catalysed by ketol-acid reductoisomerase: ilvC.
8. (R)-3-Hydroxy-3-methyl-2-oxopentanoate => (R)-2,3-Dihydroxy-3-methylpentanoate. (R)-2,3-Dihydroxy-3-methylpentanoate + NADP+ <=> (R)-3-Hydroxy-3-methyl-2-oxopentanoate + NADPH + H+ (R05068, EC 1.1.1.86). Catalysed by ketol-acid reductoisomerase: ilvC.
9. (R)-2,3-Dihydroxy-3-methylpentanoate => (S)-3-Methyl-2-oxopentanoic acid. (R)-2,3-Dihydroxy-3-methylpentanoate <=> (S)-3-Methyl-2-oxopentanoic acid + H2O (R05070, EC 4.2.1.9). Catalysed by dihydroxy-acid dehydratase: ilvD.
10. (S)-3-Methyl-2-oxopentanoic acid <=> L-Isoleucine. L-Isoleucine + 2-Oxoglutarate <=> (S)-3-Methyl-2-oxopentanoic acid + L-Glutamate (R02199, EC 2.6.1.42). Catalysed by branched-chain amino acid aminotransferase: ilvE.

## Citrate cycle, first carbon oxidation, oxaloacetate => 2-oxoglutarate (module M00010, complete in this genome)
1. Oxaloacetate + Acetyl-CoA => Citrate. Citrate + CoA <=> Acetyl-CoA + H2O + Oxaloacetate (R00351, EC 2.3.3.1, 2.3.3.5). Catalysed by citrate synthase: THMIRHAS_21800.
2. Citrate => Isocitrate. Citrate <=> cis-Aconitate + H2O (R01325, EC 4.2.1.3). Catalysed by aconitate hydratase 2 / 2-methylisocitrate dehydratase: acnB (THMIRHAS_13860). Then: Isocitrate <=> cis-Aconitate + H2O (R01900, EC 4.2.1.3). Catalysed by aconitate hydratase 2 / 2-methylisocitrate dehydratase: acnB. Alternatively: Citrate <=> Isocitrate (R01324, EC 4.2.1.3). Catalysed by aconitate hydratase 2 / 2-methylisocitrate dehydratase: acnB.
3. Isocitrate => 2-Oxoglutarate. Isocitrate + NADP+ <=> Oxalosuccinate + NADPH + H+ (R01899, EC 1.1.1.42). Catalysed by isocitrate dehydrogenase: THMIRHAS_14250. Then: Oxalosuccinate <=> 2-Oxoglutarate + CO2 (R00268, EC 1.1.1.42). Catalysed by isocitrate dehydrogenase: THMIRHAS_14250. Alternatively: Isocitrate + NADP+ <=> 2-Oxoglutarate + CO2 + NADPH + H+ (R00267, EC 1.1.1.42). Catalysed by isocitrate dehydrogenase: THMIRHAS_14250.

## Ornithine biosynthesis, glutamate => ornithine (module M00028, complete in this genome)
1. L-Glutamate => N-Acetyl-L-glutamate. Acetyl-CoA + L-Glutamate <=> CoA + N-Acetyl-L-glutamate (R00259, EC 2.3.1.1). Catalysed by glutamate N-acetyltransferase / amino-acid N-acetyltransferase: argJ (THMIRHAS_18940); amino-acid N-acetyltransferase: argA (THMIRHAS_18810).
2. N-Acetyl-L-glutamate => N-Acetyl-L-glutamate 5-phosphate. ATP + N-Acetyl-L-glutamate <=> ADP + N-Acetyl-L-glutamate 5-phosphate (R02649, EC 2.7.2.8). Catalysed by acetylglutamate kinase: argB (THMIRHAS_22650).
3. N-Acetyl-L-glutamate 5-phosphate => N-Acetyl-L-glutamate 5-semialdehyde. N-Acetyl-L-glutamate 5-semialdehyde + Orthophosphate + NADP+ <=> N-Acetyl-L-glutamate 5-phosphate + NADPH + H+ (R03443, EC 1.2.1.38). Catalysed by N-acetyl-gamma-glutamyl-phosphate reductase: argC (THMIRHAS_21820).
4. N-Acetyl-L-glutamate 5-semialdehyde => N-Acetylornithine. N-Acetylornithine + 2-Oxoglutarate <=> N-Acetyl-L-glutamate 5-semialdehyde + L-Glutamate (R02283, EC 2.6.1.11). Catalysed by acetylornithine/N-succinyldiaminopimelate aminotransferase: argD (THMIRHAS_20050).
5. N-Acetylornithine => L-Ornithine. N-Acetylornithine + L-Glutamate <=> L-Ornithine + N-Acetyl-L-glutamate (R02282, EC 2.3.1.35). Catalysed by glutamate N-acetyltransferase / amino-acid N-acetyltransferase: argJ.

## Leucine biosynthesis, 2-oxoisovalerate => 2-oxoisocaproate (module M00432, complete in this genome)
1. 3-Methyl-2-oxobutanoic acid + Acetyl-CoA => alpha-Isopropylmalate. alpha-Isopropylmalate + CoA <=> Acetyl-CoA + 3-Methyl-2-oxobutanoic acid + H2O (R01213, EC 2.3.3.13). Catalysed by 2-isopropylmalate synthase: leuA-2 (THMIRHAS_00300), leuA (THMIRHAS_18700).
2. alpha-Isopropylmalate => (2R,3S)-3-Isopropylmalate. alpha-Isopropylmalate <=> 2-Isopropylmaleate + H2O (R03968, EC 4.2.1.33). Catalysed by 3-isopropylmalate/(R)-2-methylmalate dehydratase large subunit: leuC (THMIRHAS_17610); 3-isopropylmalate/(R)-2-methylmalate dehydratase small subunit: leuD (THMIRHAS_17600). Then: (2R,3S)-3-Isopropylmalate <=> 2-Isopropylmaleate + H2O (R04001, EC 4.2.1.33). Catalysed by 3-isopropylmalate/(R)-2-methylmalate dehydratase large subunit: leuC; 3-isopropylmalate/(R)-2-methylmalate dehydratase small subunit: leuD.
3. (2R,3S)-3-Isopropylmalate => 4-Methyl-2-oxopentanoate. (2R,3S)-3-Isopropylmalate + NAD+ <=> (2S)-2-Isopropyl-3-oxosuccinate + NADH + H+ (R04426, EC 1.1.1.85). Catalysed by 3-isopropylmalate dehydrogenase: leuB (THMIRHAS_17590). Then: 4-Methyl-2-oxopentanoate + CO2 <=> (2S)-2-Isopropyl-3-oxosuccinate (R01652). Non-enzymatic.

## Ectoine biosynthesis, aspartate => ectoine (module M00033, complete in this genome)
1. L-Aspartate => 4-Phospho-L-aspartate. ATP + L-Aspartate <=> ADP + 4-Phospho-L-aspartate (R00480, EC 2.7.2.4). Catalysed by aspartate kinase: THMIRHAS_05320.
2. 4-Phospho-L-aspartate => L-Aspartate 4-semialdehyde. L-Aspartate 4-semialdehyde + Orthophosphate + NADP+ <=> 4-Phospho-L-aspartate + NADPH + H+ (R02291, EC 1.2.1.11). Catalysed by aspartate-semialdehyde dehydrogenase: asd (THMIRHAS_17560).
3. L-Aspartate 4-semialdehyde => L-2,4-Diaminobutanoate. L-Glutamate + L-Aspartate 4-semialdehyde <=> 2-Oxoglutarate + L-2,4-Diaminobutanoate (R06977, EC 2.6.1.76). Catalysed by diaminobutyrate-2-oxoglutarate transaminase: ectB (THMIRHAS_05350).
4. L-2,4-Diaminobutanoate => N(gamma)-Acetyldiaminobutyrate. L-2,4-Diaminobutanoate + Acetyl-CoA <=> N(gamma)-Acetyldiaminobutyrate + CoA (R06978, EC 2.3.1.178). Catalysed by L-2,4-diaminobutyric acid acetyltransferase: ectA (THMIRHAS_05360).
5. N(gamma)-Acetyldiaminobutyrate => Ectoine. N(gamma)-Acetyldiaminobutyrate <=> H2O + Ectoine (R06979, EC 4.2.1.108). Catalysed by L-ectoine synthase: ectC (THMIRHAS_05340).

## Isoleucine biosynthesis, pyruvate => 2-oxobutanoate (module M00535, partly present)
1. Pyruvate => (R)-2-Methylmalate. Reaction R07399. No gene is listed for this step.
2. (R)-2-Methylmalate => 2-Methylmaleate. (R)-2-Methylmalate <=> 2-Methylmaleate + H2O (R03896, EC 4.2.1.35). Catalysed by 3-isopropylmalate/(R)-2-methylmalate dehydratase large subunit: leuC; 3-isopropylmalate/(R)-2-methylmalate dehydratase small subunit: leuD.
3. 2-Methylmaleate => D-erythro-3-Methylmalate. 2-Methylmaleate + H2O <=> D-erythro-3-Methylmalate (R03898, EC 4.2.1.35). Catalysed by 3-isopropylmalate/(R)-2-methylmalate dehydratase large subunit: leuC; 3-isopropylmalate/(R)-2-methylmalate dehydratase small subunit: leuD.
4. D-erythro-3-Methylmalate => 2-Oxobutanoate. 2-Oxobutanoate + CO2 + NADH + H+ <=> D-erythro-3-Methylmalate + NAD+ (R00994, EC 1.1.1.85). Catalysed by 3-isopropylmalate dehydrogenase: leuB.

## Further reactions
Links 2-Oxoglutarate + L-Phenylalanine and L-Glutamate + Phenylpyruvate. L-Phenylalanine + 2-Oxoglutarate <=> Phenylpyruvate + L-Glutamate (R00694, EC 2.6.1.1). Catalysed by aspartate aminotransferase: aspC (THMIRHAS_05800).
Links 2-Oxoglutarate + L-Tyrosine and L-Glutamate + 3-(4-Hydroxyphenyl)pyruvate. L-Tyrosine + 2-Oxoglutarate <=> 3-(4-Hydroxyphenyl)pyruvate + L-Glutamate (R00734, EC 2.6.1.1). Catalysed by aspartate aminotransferase: aspC.
2-Oxoglutarate => Succinyl-CoA. 2-Oxoglutarate + CoA + NAD+ <=> Succinyl-CoA + CO2 + NADH + H+ (R08549, EC 1.2.1.105). Catalysed by dihydrolipoyl dehydrogenase: THMIRHAS_08600, lpdA (THMIRHAS_11470).
2-Oxoadipate => Glutaryl-CoA. 2-Oxoadipate + CoA + NAD+ <=> Glutaryl-CoA + CO2 + NADH + H+ (R01933, EC 1.2.1.-). Catalysed by dihydrolipoyl dehydrogenase: THMIRHAS_08600, lpdA.
Pyruvate => Acetyl-CoA. Pyruvate + CoA + NAD+ <=> Acetyl-CoA + CO2 + NADH + H+ (R00209, EC 1.2.1.104). Catalysed by pyruvate dehydrogenase E1 component: aceE (THMIRHAS_11450); dihydrolipoyl dehydrogenase: THMIRHAS_08600, lpdA; pyruvate dehydrogenase E2 component (dihydrolipoyllysine-residue acetyltransferase): THMIRHAS_11460.
3-Methyl-2-oxobutanoic acid => 2-Methylpropanoyl-CoA. 3-Methyl-2-oxobutanoic acid + CoA + NAD+ <=> 2-Methylpropanoyl-CoA + CO2 + NADH + H+ (R01210, EC 1.2.1.25). Catalysed by dihydrolipoyl dehydrogenase: THMIRHAS_08600, lpdA.
2-Oxobutanoate <=> (S)-2-Aminobutanoate. (S)-2-Aminobutanoate + 2-Oxoglutarate <=> 2-Oxobutanoate + L-Glutamate (R10991, EC 2.6.1.42). Catalysed by branched-chain amino acid aminotransferase: ilvE.
(S)-3-Methyl-2-oxopentanoic acid => (S)-2-Methylbutanoyl-CoA. (S)-3-Methyl-2-oxopentanoic acid + CoA + NAD+ <=> (S)-2-Methylbutanoyl-CoA + CO2 + NADH + H+ (R03171, EC 1.2.1.25). Catalysed by dihydrolipoyl dehydrogenase: THMIRHAS_08600, lpdA.
Oxaloacetate <=> L-Aspartate. L-Aspartate + 2-Oxoglutarate <=> Oxaloacetate + L-Glutamate (R00355, EC 2.6.1.1). Catalysed by aspartate aminotransferase: aspC.
alpha-Isopropylmalate => (2R,3S)-3-Isopropylmalate. (2R,3S)-3-Isopropylmalate <=> alpha-Isopropylmalate (R10170, EC 4.2.1.33). Catalysed by 3-isopropylmalate/(R)-2-methylmalate dehydratase large subunit: leuC; 3-isopropylmalate/(R)-2-methylmalate dehydratase small subunit: leuD.
(2R,3S)-3-Isopropylmalate => 4-Methyl-2-oxopentanoate. (2R,3S)-3-Isopropylmalate + NAD+ <=> 4-Methyl-2-oxopentanoate + CO2 + NADH + H+ (R10052, EC 1.1.1.85). Catalysed by 3-isopropylmalate dehydrogenase: leuB.
4-Methyl-2-oxopentanoate <=> L-Leucine. L-Leucine + 2-Oxoglutarate <=> 4-Methyl-2-oxopentanoate + L-Glutamate (R01090, EC 2.6.1.42). Catalysed by branched-chain amino acid aminotransferase: ilvE.
4-Methyl-2-oxopentanoate => 3-Methylbutanoyl-CoA. 4-Methyl-2-oxopentanoate + CoA + NAD+ <=> 3-Methylbutanoyl-CoA + CO2 + NADH + H+ (R01651, EC 1.2.1.25). Catalysed by dihydrolipoyl dehydrogenase: THMIRHAS_08600, lpdA.
L-Alanine <=> Pyruvate. L-Alanine + Glyoxylate <=> Pyruvate + Glycine (R00369, EC 2.6.1.44). Catalysed by alanine-glyoxylate transaminase / serine-glyoxylate transaminase / serine-pyruvate transaminase: agxT (THMIRHAS_18890).
2-(2'-Methylthio)ethylmalic acid <=> 3-(2'-Methylthio)ethylmalic acid (R08620, EC 4.2.1.170). Catalysed by 3-isopropylmalate/(R)-2-methylmalate dehydratase large subunit: leuC.
Links 2-Oxo-5-methylthiopentanoic acid and Homomethionine. 2-Oxo-5-methylthiopentanoic acid + L-Amino acid <=> Homomethionine + 2-Oxo acid (R08622, EC 2.6.1.-). Catalysed by branched-chain amino acid aminotransferase: ilvE.
2-(3'-Methylthio)propylmalic acid <=> 3-(3'-Methylthio)propylmalic acid (R08624, EC 4.2.1.170). Catalysed by 3-isopropylmalate/(R)-2-methylmalate dehydratase large subunit: leuC.
Links 2-Oxo-6-methylthiohexanoic acid and Dihomomethionine. 2-Oxo-6-methylthiohexanoic acid + L-Amino acid <=> Dihomomethionine + 2-Oxo acid (R08626, EC 2.6.1.-). Catalysed by branched-chain amino acid aminotransferase: ilvE.
2-(4'-Methylthio)butylmalic acid <=> 3-(4'-Methylthio)butylmalic acid (R08628, EC 4.2.1.170). Catalysed by 3-isopropylmalate/(R)-2-methylmalate dehydratase large subunit: leuC.
2-(5'-Methylthio)pentylmalic acid <=> 3-(5'-Methylthio)pentylmalic acid (R08634, EC 4.2.1.170). Catalysed by 3-isopropylmalate/(R)-2-methylmalate dehydratase large subunit: leuC.
2-(6'-Methylthio)hexylmalic acid <=> 3-(6'-Methylthio)hexylmalic acid (R08641, EC 4.2.1.170). Catalysed by 3-isopropylmalate/(R)-2-methylmalate dehydratase large subunit: leuC.
2-(7'-Methylthio)heptylmalic acid <=> 3-(7'-Methylthio)heptylmalic acid (R08645, EC 4.2.1.170). Catalysed by 3-isopropylmalate/(R)-2-methylmalate dehydratase large subunit: leuC.

## Modules complete in this genome
Valine/isoleucine biosynthesis, pyruvate => valine / 2-oxobutanoate => isoleucine (M00019)
Ornithine biosynthesis, glutamate => ornithine (M00028)
Ectoine biosynthesis, aspartate => ectoine (M00033)
Citrate cycle, first carbon oxidation, oxaloacetate => 2-oxoglutarate (M00010)
Leucine biosynthesis, 2-oxoisovalerate => 2-oxoisocaproate (M00432)
Pyruvate oxidation, pyruvate => acetyl-CoA (M00307)

## Related pathways
Citrate cycle (TCA cycle); Arginine biosynthesis; Alanine, aspartate and glutamate metabolism; Glycine, serine and threonine metabolism; Cysteine and methionine metabolism; Valine, leucine and isoleucine biosynthesis; Lysine biosynthesis; Lysine degradation; Pyruvate metabolism; Propanoate metabolism; Methane metabolism
